One subsystem of bin62.mdl (vicru93/Community-scale-metabolic-modelling-in-AD), a genome-scale metabolic model of an organism or community that the file does not name: 3 reactions and 7 genes.
The model file names no subsystems; reactions are grouped by the subsystem or pathway that their identifiers have in BiGG, VMH, KEGG or MetaCyc, so a group may be only a fragment of its pathway.

1. L-Lysine 2,3-aminomutase, EC 5.4.3.2
   L-Lysine ⇌ L-beta-Lysine  (cytosol)
   Genes: bin62.fa_assembly.RAST.CDS.452_mRNA and bin62.fa_assembly.RAST.CDS.1083_mRNA and bin62.fa_assembly.RAST.CDS.1083 and bin62.fa_assembly.RAST.CDS.452
   Rhea 19180, 19178; KEGG R00461; MetaNetX MNXR101254

2. (3S)-3,6-Diaminohexanoate 5,6-aminomutase, EC 5.4.3.3
   L-beta-Lysine ⇌ (3S,5S)-3,5-Diaminocaproate  (cytosol)
   Genes: bin62.fa_assembly.RAST.CDS.449 and bin62.fa_assembly.RAST.CDS.1739 and bin62.fa_assembly.RAST.CDS.1738
   Rhea 21739; KEGG R03275; MetaNetX MNXR108068

3. 6-Amino-2-oxohexanoate cyclation
   2-Oxo-6-aminocaproate → H2O + H+ + delta1-Piperideine-2-carboxylate  (cytosol)
   Rhea 31070; KEGG R04175; MetaNetX MNXR95853

Genes: bin62.fa_assembly.RAST.CDS.452_mRNA, bin62.fa_assembly.RAST.CDS.1083_mRNA, bin62.fa_assembly.RAST.CDS.1083, bin62.fa_assembly.RAST.CDS.452, bin62.fa_assembly.RAST.CDS.449, bin62.fa_assembly.RAST.CDS.1739, bin62.fa_assembly.RAST.CDS.1738

Subsystem: Lysine degradation